comModel (ruirnunes/MicrobialCommunity): Glycine, serine and threonine metabolism
Organism: an organism or community that the file does not name
42 reactions and 40 genes.
The model file names no subsystems; reactions are grouped by the subsystem or pathway that their identifiers have in BiGG, VMH, KEGG or MetaCyc, so a group may be only a fragment of its pathway.

1. ATP + L-Aspartate => ADP + 4-Phospho-L-aspartate
   C00049_L-Aspartate + C00002_ATP -> C00008_ADP + C03082_4-Phospho-L-aspartate  (cytoplasmic)
   Genes: Atc_2450_acaldus

2. 4-Phospho-L-aspartate + NADPH + H+ <=> L-Aspartate 4-semialdehyde + Orthophosphate + NADP+
   C00005_NADPH + C00080_H+ + C03082_4-Phospho-L-aspartate <-> C00006_NADP+ + C00441_L-Aspartate 4-semialdehyde + C00009_Orthophosphate  (cytoplasmic)
   Genes: Atc_2176_acaldus

3. L-Aspartate 4-semialdehyde + NADPH + H+ => L-Homoserine + NADP+
   C00005_NADPH + C00441_L-Aspartate 4-semialdehyde + C00080_H+ -> C00263_L-Homoserine + C00006_NADP+  (cytoplasmic)
   Genes: Atc_0310_acaldus

4. ATP + L-Homoserine => ADP + O-Phospho-L-homoserine
   C00263_L-Homoserine + C00002_ATP -> C00008_ADP + C01102_O-Phospho-L-homoserine  (cytoplasmic)
   Genes: Atc_2709_acaldus

5. O-Phospho-L-homoserine + H2O => L-Threonine + Orthophosphate
   C00001 + C01102_O-Phospho-L-homoserine -> C00188_L-Threonine + C00009_Orthophosphate  (cytoplasmic)
   Genes: Atc_0311_acaldus

6. L-Threonine => 2-Oxobutanoate + Ammonia
   C00188_L-Threonine -> C00109_2-Oxobutanoate + C00014_Ammonia  (cytoplasmic)
   Genes: Atc_1318_acaldus

7. [Protein]-S8-aminomethyldihydrolipoyllysine + Tetrahydrofolate <=> Dihydrolipoylprotein + 5,10-Methylenetetrahydrofolate + Ammonia
   C00101_Tetrahydrofolate + C01242_[Protein]-S8-aminomethyldihydrolipoyllysine <-> C00143_5,10-Methylenetetrahydrofolate + C00014_Ammonia + C02972_Dihydrolipoylprotein  (cytoplasmic)
   Genes: Atc_0911_acaldus or Atc_2232_acaldus

8. 5,10-Methylenetetrahydrofolate + Glycine + H2O <=> Tetrahydrofolate + L-Serine
   C00143_5,10-Methylenetetrahydrofolate + C00037_Glycine + C00001 <-> C00065_L-Serine + C00101_Tetrahydrofolate  (cytoplasmic)
   Genes: Atc_0579_acaldus

9. CDP-diacylglycerol + L-Serine => CMP + Phosphatidylserine
   C00269_CDP-diacylglycerol + C00065_L-Serine -> C02737_Phosphatidylserine + C00055_CMP  (cytoplasmic)

10. L-Serine => Pyruvate + Ammonia
   C00065_L-Serine -> C00014_Ammonia + C00022_Pyruvate  (cytoplasmic)
   Genes: Atc_1318_acaldus

11. L-Serine + Indoleglycerol phosphate => L-Tryptophan + D-Glyceraldehyde 3-phosphate + H2O
   C00065_L-Serine + C03506_Indoleglycerol phosphate -> C00118_D-Glyceraldehyde 3-phosphate + C00078_L-Tryptophan + C00001  (cytoplasmic)
   Genes: Atc_2171_acaldus or Atc_2172_acaldus

12. Aminoacetone + H2O + Oxygen => Methylglyoxal + Ammonia + Hydrogen peroxide
   C00007_Oxygen + C01888_Aminoacetone + C00001 -> C00546_Methylglyoxal + C00014_Ammonia + C00027_Hydrogen peroxide  (cytoplasmic)

13. Glycine + H2O + Oxygen => Glyoxylate + Ammonia + Hydrogen peroxide
   C00007_Oxygen + C00037_Glycine + C00001 -> C00048_Glyoxylate + C00014_Ammonia + C00027_Hydrogen peroxide  (cytoplasmic)
   Genes: Atc_1299_acaldus

14. Dihydrolipoylprotein + NAD+ <=> Lipoylprotein + NADH + H+
   C00003_NAD+ + C02972_Dihydrolipoylprotein <-> C02051_Lipoylprotein + C00004_NADH + C00080_H+  (cytoplasmic)
   Genes: Atc_1002_acaldus or Atc_2277_acaldus or Atc_0278_acaldus

15. L-Aspartate 4-semialdehyde + NADH + H+ => L-Homoserine + NAD+
   C00441_L-Aspartate 4-semialdehyde + C00004_NADH + C00080_H+ -> C00263_L-Homoserine + C00003_NAD+  (cytoplasmic)
   Genes: Atc_0310_acaldus

16. Glycine + Lipoylprotein <=> [Protein]-S8-aminomethyldihydrolipoyllysine + CO2
   C00037_Glycine + C02051_Lipoylprotein <-> C00011 + C01242_[Protein]-S8-aminomethyldihydrolipoyllysine  (cytoplasmic)
   Genes: Atc_0913_acaldus or Atc_0914_acaldus

17. L-Threonine <=> Glycine + Acetaldehyde
   C00188_L-Threonine <-> C00037_Glycine + C00084_Acetaldehyde  (cytoplasmic)
   Genes: Atc_0579_acaldus

18. Glycine + Acetaldehyde <=> L-Allothreonine
   C00037_Glycine + C00084_Acetaldehyde <-> C05519_L-Allothreonine  (cytoplasmic)
   Genes: Atc_0579_acaldus

19. O-Phospho-L-serine + 2-Oxoglutarate <=> 3-Phosphonooxypyruvate + L-Glutamate
   C01005_O-Phospho-L-serine + C00026_2-Oxoglutarate <-> C03232_3-Phosphonooxypyruvate + C00025_L-Glutamate  (cytoplasmic)
   Genes: Afer_1532_aferrooxidans

20. Glycine + 2-Oxoglutarate <=> Glyoxylate + L-Glutamate
   C00037_Glycine + C00026_2-Oxoglutarate <-> C00048_Glyoxylate + C00025_L-Glutamate  (cytoplasmic)

21. 3-Phospho-D-glycerate + NAD+ <=> 3-Phosphonooxypyruvate + NADH + H+
   C00003_NAD+ + C00197_3-Phospho-D-glycerate <-> C03232_3-Phosphonooxypyruvate + C00004_NADH + C00080_H+  (cytoplasmic)
   Genes: Afer_1530_aferrooxidans

22. D-Glycerate + NAD+ <=> Hydroxypyruvate + NADH + H+
   C00003_NAD+ + C00258_D-Glycerate <-> C00004_NADH + C00168_Hydroxypyruvate + C00080_H+  (cytoplasmic)

23. Dihydrolipoylprotein + NAD+ <=> Lipoylprotein + NADH + H+
   C00003_NAD+ + C02972_Dihydrolipoylprotein <-> C02051_Lipoylprotein + C00004_NADH + C00080_H+  (cytoplasmic)
   Genes: Afer_0717_aferrooxidans or Afer_0826_aferrooxidans or Afer_0293_aferrooxidans

24. L-Aspartate 4-semialdehyde + NADH + H+ => L-Homoserine + NAD+
   C00441_L-Aspartate 4-semialdehyde + C00004_NADH + C00080_H+ -> C00263_L-Homoserine + C00003_NAD+  (cytoplasmic)
   Genes: Afer_1813_aferrooxidans

25. Choline + NAD+ <=> Betaine aldehyde + NADH + H+
   C00114_Choline + C00003_NAD+ <-> C00576_Betaine aldehyde + C00004_NADH + C00080_H+  (cytoplasmic)
   Genes: Afer_0265_aferrooxidans

26. L-Aspartate 4-semialdehyde + Orthophosphate + NADP+ <=> 4-Phospho-L-aspartate + NADPH + H+
   C00006_NADP+ + C00441_L-Aspartate 4-semialdehyde + C00009_Orthophosphate <-> C00005_NADPH + C00080_H+ + C03082_4-Phospho-L-aspartate  (cytoplasmic)
   Genes: Afer_0112_aferrooxidans

27. L-Aspartate 4-semialdehyde + NADPH + H+ => L-Homoserine + NADP+
   C00005_NADPH + C00441_L-Aspartate 4-semialdehyde + C00080_H+ -> C00263_L-Homoserine + C00006_NADP+  (cytoplasmic)
   Genes: Afer_1813_aferrooxidans

28. Choline + NADP+ <=> Betaine aldehyde + NADPH + H+
   C00006_NADP+ + C00114_Choline <-> C00005_NADPH + C00576_Betaine aldehyde + C00080_H+  (cytoplasmic)
   Genes: Afer_0265_aferrooxidans

29. D-Glycerate + NADP+ <=> Hydroxypyruvate + NADPH + H+
   C00006_NADP+ + C00258_D-Glycerate <-> C00005_NADPH + C00168_Hydroxypyruvate + C00080_H+  (cytoplasmic)

30. ATP + L-Homoserine => ADP + O-Phospho-L-homoserine
   C00263_L-Homoserine + C00002_ATP -> C00008_ADP + C01102_O-Phospho-L-homoserine  (cytoplasmic)
   Genes: Afer_0650_aferrooxidans

31. O-Phospho-L-homoserine + H2O => L-Threonine + Orthophosphate
   C00001 + C01102_O-Phospho-L-homoserine -> C00188_L-Threonine + C00009_Orthophosphate  (cytoplasmic)
   Genes: Afer_1812_aferrooxidans or Afer_1848_aferrooxidans

32. L-Threonine <=> Glycine + Acetaldehyde
   C00188_L-Threonine <-> C00037_Glycine + C00084_Acetaldehyde  (cytoplasmic)
   Genes: Afer_0679_aferrooxidans

33. Glycine + Lipoylprotein <=> [Protein]-S8-aminomethyldihydrolipoyllysine + CO2
   C00037_Glycine + C02051_Lipoylprotein <-> C00011 + C01242_[Protein]-S8-aminomethyldihydrolipoyllysine  (cytoplasmic)
   Genes: Afer_1118_aferrooxidans or Afer_1119_aferrooxidans

34. [Protein]-S8-aminomethyldihydrolipoyllysine + Tetrahydrofolate <=> Dihydrolipoylprotein + 5,10-Methylenetetrahydrofolate + Ammonia
   C00101_Tetrahydrofolate + C01242_[Protein]-S8-aminomethyldihydrolipoyllysine <-> C00143_5,10-Methylenetetrahydrofolate + C00014_Ammonia + C02972_Dihydrolipoylprotein  (cytoplasmic)
   Genes: Afer_1120_aferrooxidans

35. 5,10-Methylenetetrahydrofolate + Glycine + H2O <=> Tetrahydrofolate + L-Serine
   C00143_5,10-Methylenetetrahydrofolate + C00037_Glycine + C00001 <-> C00065_L-Serine + C00101_Tetrahydrofolate  (cytoplasmic)
   Genes: Afer_1805_aferrooxidans

36. CDP-diacylglycerol + L-Serine => CMP + Phosphatidylserine
   C00269_CDP-diacylglycerol + C00065_L-Serine -> C02737_Phosphatidylserine + C00055_CMP  (cytoplasmic)

37. L-Serine + Indoleglycerol phosphate => L-Tryptophan + D-Glyceraldehyde 3-phosphate + H2O
   C00065_L-Serine + C03506_Indoleglycerol phosphate -> C00118_D-Glyceraldehyde 3-phosphate + C00078_L-Tryptophan + C00001  (cytoplasmic)
   Genes: Afer_1094_aferrooxidans or Afer_1095_aferrooxidans

38. L-Cystathionine + H2O => L-Cysteine + Ammonia + 2-Oxobutanoate
   C02291_L-Cystathionine + C00001 -> C00097_L-Cysteine + C00109_2-Oxobutanoate + C00014_Ammonia  (cytoplasmic)
   Genes: Afer_1495_aferrooxidans

39. Glycine + H2O + Oxygen => Glyoxylate + Ammonia + Hydrogen peroxide
   C00007_Oxygen + C00037_Glycine + C00001 -> C00048_Glyoxylate + C00014_Ammonia + C00027_Hydrogen peroxide  (cytoplasmic)
   Genes: Afer_1152_aferrooxidans

40. O-Phospho-L-serine + H2O => L-Serine + Orthophosphate
   C01005_O-Phospho-L-serine + C00001 -> C00065_L-Serine + C00009_Orthophosphate  (cytoplasmic)
   Genes: Afer_0894_aferrooxidans

41. ATP + D-Glycerate => ADP + 3-Phospho-D-glycerate
   C00002_ATP + C00258_D-Glycerate -> C00008_ADP + C00197_3-Phospho-D-glycerate  (cytoplasmic)
   Genes: Afer_0572_aferrooxidans

42. ATP + L-Aspartate => ADP + 4-Phospho-L-aspartate
   C00049_L-Aspartate + C00002_ATP -> C00008_ADP + C03082_4-Phospho-L-aspartate  (cytoplasmic)
   Genes: Afer_0111_aferrooxidans

Genes: Atc_0911_acaldus, Atc_2232_acaldus, Atc_2176_acaldus, Atc_1002_acaldus, Atc_2277_acaldus, Atc_0278_acaldus, Atc_0310_acaldus, Atc_1318_acaldus, Atc_0913_acaldus, Atc_0914_acaldus, Atc_0579_acaldus, Atc_0311_acaldus, Atc_2171_acaldus, Atc_2172_acaldus, Atc_2709_acaldus, Atc_1299_acaldus, Atc_2450_acaldus, Afer_1120_aferrooxidans, Afer_1495_aferrooxidans, Afer_0112_aferrooxidans, Afer_0717_aferrooxidans, Afer_0826_aferrooxidans, Afer_0293_aferrooxidans, Afer_1813_aferrooxidans, Afer_1118_aferrooxidans, Afer_1119_aferrooxidans, Afer_0679_aferrooxidans, Afer_1812_aferrooxidans, Afer_1848_aferrooxidans, Afer_0265_aferrooxidans, Afer_1530_aferrooxidans, Afer_1805_aferrooxidans, Afer_1094_aferrooxidans, Afer_1095_aferrooxidans, Afer_0650_aferrooxidans, Afer_1532_aferrooxidans, Afer_0572_aferrooxidans, Afer_1152_aferrooxidans, Afer_0111_aferrooxidans, Afer_0894_aferrooxidans